CoA synthesis in Escherichia coli EC1848
Subsystem of AGORA2 Escherichia coli EC1848, a genome-scale metabolic model of Escherichia coli EC1848, version 2.01. It holds 13 reactions and 12 genes.

1. ATP:Pantothenate 4-Phosphotransferase, EC 2.7.1.33
   ATP + pantetheine <=> ADP + H+ + Pantetheine 4-phosphate  (cytosol)
   Genes: 1005543.3.5105_7.peg

2. Phosphopantetheine Adenylyltransferase (Ec 2.7.7.3)
   ATP + H+ + Pantetheine 4-phosphate => Dephospho-CoA + Diphosphate  (cytosol)
   Genes: 1005543.3.4704_15.peg

3. Dephospho Coenzyme A Kinase, EC 2.7.1.24
   ATP + Dephospho-CoA => ADP + CoA + H+  (cytosol)
   Genes: 1005543.3.306_12.peg

4. 2 dehydropantoate formaldehyde lyase 3 methyl 2 oxobutanoate forming
   2-Dehydropantoate <=> 3-methyl-2-oxobutanoate + formaldehyde  (cytosol)
   Genes: BC05_RS01290

5. 3-methyl-2-oxobutanoate hydroxymethyltransferase, EC 2.1.2.11
   3-methyl-2-oxobutanoate + H2O + 5,10-Methylenetetrahydrofolate => 2-Dehydropantoate + 5,6,7,8-Tetrahydrofolate  (cytosol)
   Genes: 1005543.3.340.peg

6. 2-dehydropantoate 2-reductase, EC 1.1.1.169
   2-Dehydropantoate + H+ + NADPH => NADP+ + (R)-Pantoate  (cytosol)
   Genes: 1005543.3.701.peg

7. pantothenate synthase, EC 6.3.2.1
   beta-alanine + ATP + (R)-Pantoate => AMP + H+ + (R)-Pantothenate + Diphosphate  (cytosol)
   Genes: 1005543.3.339.peg

8. Pantothenate Kinase, EC 2.7.1.33
   ATP + (R)-Pantothenate => D-4-Phosphopantothenate + ADP + H+  (cytosol)
   Genes: 1005543.3.5105_7.peg

9. Phosphopantothenate-Cysteine Ligase, EC 6.3.2.-, 6.3.2.5
   D-4-Phosphopantothenate + ATP + L-cysteine => N-((R)-4-Phosphopantothenoyl)-L-cysteine + AMP + H+ + Diphosphate  (cytosol)
   Genes: BC05_RS03285

10. Phosphopantothenoylcysteine Decarboxylase, EC 4.1.1.36
   N-((R)-4-Phosphopantothenoyl)-L-cysteine + H+ => CO2 + Pantetheine 4-phosphate  (cytosol)
   Genes: 1005543.3.4709.peg

11. (R)-4-Phosphopantothenate:L-Cysteine Ligase Ec:6.3.2.5
   D-4-Phosphopantothenate + CTP + L-cysteine => N-((R)-4-Phosphopantothenoyl)-L-cysteine + CMP + H+ + Diphosphate  (cytosol)
   Genes: 1005543.3.4709.peg

12. acyl-carrier protein synthase, EC 2.7.8.7
   apoprotein + CoA => acyl carrier protein + H+ + adenosine 3,5-bismonophosphate(4-)  (cytosol)
   Genes: BC05_RS08410 or BC05_RS18270

13. [acyl-carrier-protein] phosphodiesterase, EC 3.1.4.14
   acyl carrier protein + H2O => apoprotein + H+ + Pantetheine 4-phosphate  (cytosol)
   Genes: BC05_RS21870